Pathway: Fructose and mannose metabolism - Erythrobacter sp. BLCC-B19
KEGG pathway erq00051
Organism: Erythrobacter sp. BLCC-B19 (Prokaryotes > Bacteria > Alphaproteobacteria > Erythrobacter)
Projected from a reference pathway through KEGG orthologs, so not all of it need apply to this organism.
Only part of this genome's gene assignments is listed here.
Class: Metabolism > Carbohydrate metabolism

GDP-Man biosynthesis, Fru-6P => GDP-Man (module M01000, complete in this genome)
Step 1: D-Fructose 6-phosphate <=> D-Mannose 6-phosphate. D-Mannose 6-phosphate <=> D-Fructose 6-phosphate (R00772, EC 5.3.1.8). Catalysed by mannose-6-phosphate isomerase: PS060_03240, PS060_07365; mannose-1-phosphate guanylyltransferase / mannose-6-phosphate isomerase: PS060_03235.
Step 2: D-Mannose 6-phosphate <=> D-Mannose 1-phosphate (R01818, EC 5.4.2.8). Catalysed by phosphomannomutase: PS060_04435.
Step 3: D-Mannose 1-phosphate => GDP-mannose. GTP + D-Mannose 1-phosphate <=> Diphosphate + GDP-mannose (R00885, EC 2.7.7.13). Catalysed by mannose-1-phosphate guanylyltransferase / mannose-6-phosphate isomerase: PS060_03235.

Further reactions
* D-Fructose => D-Fructose 6-phosphate. ATP + D-Fructose <=> ADP + D-Fructose 6-phosphate (R00760, EC 2.7.1.4). Catalysed by fructokinase: PS060_00270, PS060_07350.
* D-Fructose 1,6-bisphosphate => D-Fructose 6-phosphate. D-Fructose 1,6-bisphosphate + H2O <=> D-Fructose 6-phosphate + Orthophosphate (R00762, EC 3.1.3.11). Catalysed by fructose-1,6-bisphosphatase II / sedoheptulose-1,7-bisphosphatase: glpX (PS060_04355).
* D-Fructose 1,6-bisphosphate <=> D-Glyceraldehyde 3-phosphate. D-Fructose 1,6-bisphosphate <=> Glycerone phosphate + D-Glyceraldehyde 3-phosphate (R01068, EC 4.1.2.13). Catalysed by fructose-bisphosphate aldolase, class I: PS060_14795.
* D-Glyceraldehyde 3-phosphate <=> Glycerone phosphate (R01015, EC 5.3.1.1). Catalysed by triosephosphate isomerase (TIM): tpiA (PS060_14300).
* D-Fructose 1-phosphate <=> Glycerone phosphate + D-Glyceraldehyde (R02568, EC 4.1.2.13). Catalysed by fructose-bisphosphate aldolase, class I: PS060_14795.
* D-Mannose => D-Mannose 6-phosphate. Protein N(pi)-phospho-L-histidine + D-Mannose <=> Protein histidine + D-Mannose 6-phosphate (R02630, EC 2.7.1.191). Catalysed by mannose PTS system EIIA component: PS060_10665.
* D-Allose 6-phosphate <=> D-Allulose 6-phosphate (R09030, EC 5.3.1.6). Catalysed by ribose 5-phosphate isomerase B: PS060_13530.

Modules complete in this genome
* GDP-Man biosynthesis, Fru-6P => GDP-Man (M01000)
